One subsystem of GCA_001077535.2 (dienerlab/2026_strain_course), a genome-scale metabolic model of an organism or community that the file does not name: 20 reactions and 6 genes.

reaction | equation | compartment | EC | gene rule | PMID
Adenosine aminohydrolase | H2O + H+ + Adenosine -> NH3 + Inosine | cytosol | 3.5.4.4 | CP011968_1_1697 | -
inosine:phosphate alpha-D-ribosyltransferase | Phosphate + Inosine <-> Ribose 1-phosphate + HYXN | cytosol | 2.4.2.1 | CP011968_1_1171 or CP011968_1_1603 | -
IMP:diphosphate phospho-D-ribosyltransferase | PRPP + HYXN -> PPi + H+ + IMP | cytosol | 2.4.2.8 | - | -
Deoxyinosine:orthophosphate ribosyltransferase | Phosphate + Deoxyinosine <-> HYXN + deoxyribose-1-phosphate | cytosol | 2.4.2.2, 2.4.2.4 | CP011968_1_1171 or CP011968_1_1172 or CP011968_1_1603 | -
Deoxyguanosine:orthophosphate ribosyltransferase | Phosphate + Deoxyguanosine <-> Guanine + deoxyribose-1-phosphate | cytosol | 2.4.2.2, 2.4.2.4 | CP011968_1_1171 or CP011968_1_1172 or CP011968_1_1603 | -
GMP:diphosphate 5-phospho-alpha-D-ribosyltransferase | PRPP + Guanine -> PPi + H+ + GMP | cytosol | 2.4.2.22 | CP011968_1_2708 | -
guanosine:phosphate alpha-D-ribosyltransferase | Phosphate + Guanosine <-> Ribose 1-phosphate + Guanine | cytosol | 2.4.2.1 | CP011968_1_1171 or CP011968_1_1603 | -
Adenosine:phosphate alpha-D-ribosyltransferase | Phosphate + Adenosine <-> Adenine + Ribose 1-phosphate | cytosol | 2.4.2.1 | CP011968_1_1171 or CP011968_1_1603 | -
AMP:diphosphate phospho-D-ribosyltransferase | PRPP + Adenine -> PPi + H+ + AMP | cytosol | 2.4.2.7 | CP011968_1_2708 | -
Deoxyadenosine:orthophosphate ribosyltransferase | Phosphate + Deoxyadenosine <-> Adenine + deoxyribose-1-phosphate | cytosol | 2.4.2.1 | CP011968_1_1171 or CP011968_1_1603 | -
deoxyuridine:orthophosphate 2-deoxy-D-ribosyltransferase | Phosphate + Deoxyuridine <-> Uracil + deoxyribose-1-phosphate | cytosol | 2.4.2.2, 2.4.2.4 | CP011968_1_1171 or CP011968_1_1172 or CP011968_1_1603 | -
purine-nucleoside:phosphate ribosyltransferase | Phosphate + Nebularine <-> Ribose 1-phosphate + Purine | cytosol | 2.4.2.1 | CP011968_1_1171 or CP011968_1_1603 | -
N-Ribosylnicotinamide:orthophosphate ribosyltransferase | Phosphate + N-Ribosylnicotinamide -> H+ + Ribose 1-phosphate + Nicotinamide | cytosol | 2.4.2.1 | CP011968_1_1171 or CP011968_1_1603 | -
Nicotinate D-ribonucleoside:orthophosphate ribosyltransferase | Phosphate + Nicotinate D-ribonucleoside -> H+ + Ribose 1-phosphate + Niacin | cytosol | 2.4.2.1 | CP011968_1_1171 or CP011968_1_1603 | -
Xanthosine:orthophosphate ribosyltransferase | Phosphate + Xanthosine -> Ribose 1-phosphate + XAN | cytosol | 2.4.2.1 | CP011968_1_1171 or CP011968_1_1603 | -
XMP:pyrophosphate phosphoribosyltransferase | PRPP + XAN -> PPi + H+ + XMP | cytosol | 2.4.2.22 | CP011968_1_2281 | -
Deoxyadenosine aminohydrolase | H2O + H+ + Deoxyadenosine -> NH3 + Deoxyinosine | cytosol | 3.5.4.4 | CP011968_1_1697 | -
6-thioinosine 5'-monophosphate:diphosphate phospho-D-ribosyltransferase | PRPP + Mercaptopurine <-> PPi + 6-Thioinosine 5'-monophosphate | cytosol | 2.4.2.8 | - | -
6-methylthiopurine 5'-monophosphate ribonucleotide:diphosphate phospho-D-ribosyltransferase | PRPP + 6-Methylmercaptopurine -> PPi + 6-Methylthioinosine-5'-monophosphate | cytosol | 2.4.2.8 | - | -
6-thioguanosine monophosphate:diphosphate phospho-D-ribosyltransferase | PRPP + Thioguanine <-> PPi + 6-Thioguanosine monophosphate | cytosol | 2.4.2.8 | - | -

Genes: CP011968_1_2708, CP011968_1_1697, CP011968_1_1171, CP011968_1_1603, CP011968_1_1172, CP011968_1_2281

Subsystem: adenine and adenosine salvage III